One subsystem of modelPP_Glucoseoxidase (edkerk/pcSecYeastSpecies), a genome-scale metabolic model of Komagataella phaffii GS115: 6212 reactions and 186 genes (part 23 of 31).
The model file names no subsystems; reactions are grouped by the subsystem or pathway that their identifiers have in BiGG, VMH, KEGG or MetaCyc, so a group may be only a fragment of its pathway.

- PAS_chr4_0153_folding [extracellular] -> plipa2_no_1_fwd_complex [cytoplasm]. plipa2_no_1_fwd_complex_formation, no gene assigned.
- PAS_chr4_0178_peptide [cytoplasm] -> PAS_chr4_0178_peptide [nucleus]. Importing PAS_chr4_0178 into n, no gene assigned.
- PAS_chr4_0178_subunit [nucleus] -> PAS_chr4_0178_subunit [cytoplasm]. export PAS_chr4_0178 subunit from n, no gene assigned.
- 5 H2O [cytoplasm] + 5 ATP [cytoplasm] + PAS_chr4_0198_translocate_3 [cytoplasm] -> 5 H+ [cytoplasm] + 5 Phosphate [cytoplasm] + 5 ADP [cytoplasm] + PAS_chr4_0198 [endoplasmic reticulum]. PAS_chr4_0198_Post_translation_PSTA_sec_BIP_NEFS_complex, no gene assigned.
- H2O [cytoplasm] + PAS_chr4_0198_translocate_3 [cytoplasm] -> PAS_chr4_0198 [endoplasmic reticulum] + PAS_chr4_0198_sp [endoplasmic reticulum]. PAS_chr4_0198_Signal peptidase, no gene assigned.
- PAS_chr4_0198_sp [endoplasmic reticulum] -> PAS_chr4_0198_sp [cytoplasm]. PAS_chr4_0198_export sp to cytosol, no gene assigned.
- 8 Ubiquitin_for_Transfer [cytoplasm] + PAS_chr4_0198_M9_misf_G5 [endoplasmic reticulum] -> 8 Ubiquitin [cytoplasm] + PAS_chr4_0198_M9_misf_G6 [cytoplasm]. PAS_chr4_0198_M9_Survaliancecplx formation of misfoled protein_Yos9p_Hrd1p_Hrd3p, no gene assigned.
- PAS_chr4_0198_M9_misf_G6 [cytoplasm] -> 2 N-Acetyl-D-glucosamine 1-phosphate [cytoplasm] + 7 D-Mannose [endoplasmic reticulum] + PAS_chr4_0198_misfolding [cytoplasm]. PAS chr4 0198 M9 ERAD sec Dsk2p Rad23p Png1p Uba1p complex, no gene assigned.
- PAS_chr4_0198_M8_COP_coated [endoplasmic reticulum] -> PAS_chr4_0198_M8_COP_coated [cytoplasm]. PAS_chr4_0198_M8_COPII_common_ERGLA_Sec12p_Sar1p_Sec23p_Sec24p_Erv29p COPII formation, no gene assigned.
- H2O [cytoplasm] + GTP [cytoplasm] + PAS_chr4_0198_M8_COP_coated [cytoplasm] -> H+ [cytoplasm] + Phosphate [cytoplasm] + GDP [cytoplasm] + PAS_chr4_0198_M8 [Golgi]. PAS_chr4_0198_M8_COPII_common_ERGLA_Ypt1p_Uso1p_Bet3p_Bet5p_Trs20p_Trs23p_Trs31p_Trs33p COPII fusion, no gene assigned.
- 2 H2O [cytoplasm] + 2 GTP [cytoplasm] + PAS_chr4_0198_M8_GNG_G4_mature [Golgi] -> 2 H+ [cytoplasm] + 2 Phosphate [cytoplasm] + 2 GDP [cytoplasm] + PAS_chr4_0198_M8_GNG_G4_mature_COPI_G1 [cytoplasm]. PAS chr4 0198 M8 GNG G4 mature GLER COPI formation Arf1p Gea2p Rer1p Erd2p Cop1p Sec26p Sec27p Sec21p Ret2p Sec28p Ret3p, no gene assigned.
- PAS_chr4_0198_M8_GNG_G4_mature_COPI_G1 [cytoplasm] -> PAS_chr4_0198_mature [endoplasmic reticulum]. PAS chr4 0198 M8 GNG G4 mature GLER COPI uncoating and fission Rer1p Ret2p Cop1p Sec27p Sec21p Bet1p, no gene assigned.
- PAS_chr4_0198_mature [endoplasmic reticulum] -> PAS_chr4_0198_folding [endoplasmic reticulum membrane]. PAS_chr4_0198_M8_GNG_G4_mature_GLER3_final demand, no gene assigned.
- PAS_chr4_0198_folding [endoplasmic reticulum membrane] -> C8STI_no_1_fwd_complex [cytoplasm]. C8STI_no_1_fwd_complex_formation, no gene assigned.
- PAS_chr4_0210_peptide [cytoplasm] -> PAS_chr4_0210_peptide [mitochondrion]. Importing PAS_chr4_0210 into m, no gene assigned.
- PAS_chr4_0210_subunit [mitochondrion] -> PAS_chr4_0210_subunit [cytoplasm]. export PAS_chr4_0210 subunit from m, no gene assigned.
- PAS_chr4_0213_peptide [cytoplasm] -> PAS_chr4_0213_peptide [mitochondrion]. Importing PAS_chr4_0213 into m, no gene assigned.
- PAS_chr4_0213_subunit [mitochondrion] -> PAS_chr4_0213_subunit [cytoplasm]. export PAS_chr4_0213 subunit from m, no gene assigned.
- PAS_chr4_0219_peptide [cytoplasm] -> PAS_chr4_0219_peptide [vacuole]. Importing PAS_chr4_0219 into v, no gene assigned.
- PAS_chr4_0219_subunit [vacuole] -> PAS_chr4_0219_subunit [cytoplasm]. export PAS_chr4_0219 subunit from v, no gene assigned.
- PAS_chr4_0228_peptide [cytoplasm] -> PAS_chr4_0228_peptide [mitochondrion]. Importing PAS_chr4_0228 into m, no gene assigned.
- PAS_chr4_0228_subunit [mitochondrion] -> PAS_chr4_0228_subunit [cytoplasm]. export PAS_chr4_0228 subunit from m, no gene assigned.
- PAS_chr4_0229_peptide [cytoplasm] -> PAS_chr4_0229_peptide [nucleus]. Importing PAS_chr4_0229 into n, no gene assigned.
- PAS_chr4_0229_subunit [nucleus] -> PAS_chr4_0229_subunit [cytoplasm]. export PAS_chr4_0229 subunit from n, no gene assigned.
- PAS_chr4_0239_peptide [cytoplasm] -> PAS_chr4_0239_peptide [nucleus]. Importing PAS_chr4_0239 into n, no gene assigned.
- PAS_chr4_0239_subunit [nucleus] -> PAS_chr4_0239_subunit [cytoplasm]. export PAS_chr4_0239 subunit from n, no gene assigned.
- PAS_chr4_0245_peptide [cytoplasm] -> PAS_chr4_0245_peptide [mitochondrion]. Importing PAS_chr4_0245 into m, no gene assigned.
- PAS_chr4_0245_subunit [mitochondrion] -> PAS_chr4_0245_subunit [cytoplasm]. export PAS_chr4_0245 subunit from m, no gene assigned.
- PAS_chr4_0248_peptide [cytoplasm] -> PAS_chr4_0248_peptide [mitochondrion]. Importing PAS_chr4_0248 into m, no gene assigned.
- PAS_chr4_0248_subunit [mitochondrion] -> PAS_chr4_0248_subunit [cytoplasm]. export PAS_chr4_0248 subunit from m, no gene assigned.
- 16 H2O [cytoplasm] + 16 ATP [cytoplasm] + PAS_chr4_0254_translocate_3 [cytoplasm] -> 16 H+ [cytoplasm] + 16 Phosphate [cytoplasm] + 16 ADP [cytoplasm] + PAS_chr4_0254 [endoplasmic reticulum]. PAS_chr4_0254_Post_translation_PSTA_sec_BIP_NEFS_complex, no gene assigned.
- H2O [cytoplasm] + PAS_chr4_0254_translocate_3 [cytoplasm] -> PAS_chr4_0254 [endoplasmic reticulum] + PAS_chr4_0254_sp [endoplasmic reticulum]. PAS_chr4_0254_Signal peptidase, no gene assigned.
- PAS_chr4_0254_sp [endoplasmic reticulum] -> PAS_chr4_0254_sp [cytoplasm]. PAS_chr4_0254_export sp to cytosol, no gene assigned.
- 8 Ubiquitin_for_Transfer [cytoplasm] + PAS_chr4_0254_M9_misf_G5 [endoplasmic reticulum] -> 8 Ubiquitin [cytoplasm] + PAS_chr4_0254_M9_misf_G6 [cytoplasm]. PAS chr4 0254 M9 ERADM sec Sbh1p Sss1p Ssh1p Cdc48p Ubx2p Ufd1p Npl4p complex, no gene assigned.
- PAS_chr4_0254_M9_misf_G6 [cytoplasm] -> 4 N-Acetyl-D-glucosamine 1-phosphate [cytoplasm] + 14 D-Mannose [endoplasmic reticulum] + PAS_chr4_0254_misfolding [cytoplasm]. PAS chr4 0254 M9 ERAD sec Dsk2p Rad23p Png1p Uba1p complex, no gene assigned.
- PAS_chr4_0254_M8_COP_coated [endoplasmic reticulum] -> PAS_chr4_0254_M8_COP_coated [cytoplasm]. PAS_chr4_0254_M8_COPII_common_ERGLA_Sec12p_Sar1p_Sec23p_Sec24p_Erv29p COPII formation, no gene assigned.
- H2O [cytoplasm] + GTP [cytoplasm] + PAS_chr4_0254_M8_COP_coated [cytoplasm] -> H+ [cytoplasm] + Phosphate [cytoplasm] + GDP [cytoplasm] + PAS_chr4_0254_M8 [Golgi]. PAS_chr4_0254_M8_COPII_common_ERGLA_Ypt1p_Uso1p_bug1p_Bet3p_Bet5p_Trs20p_Trs23p_Trs31p_Trs33p COPII fusion, no gene assigned.
- 2 H2O [cytoplasm] + 2 GTP [cytoplasm] + PAS_chr4_0254_M8_GNG_G4_mature [Golgi] -> 2 H+ [cytoplasm] + 2 Phosphate [cytoplasm] + 2 GDP [cytoplasm] + PAS_chr4_0254_M8_GNG_G4_mature_COPI_G1 [cytoplasm]. PAS chr4 0254 M8 GNG G4 mature GLER COPI formation Arf1p Gea2p Rer1p Erd2p Cop1p Sec26p Sec27p Sec21p Ret2p Sec28p Ret3p, no gene assigned.
- PAS_chr4_0254_M8_GNG_G4_mature_COPI_G1 [cytoplasm] -> PAS_chr4_0254_mature [endoplasmic reticulum]. PAS chr4 0254 M8 GNG G4 mature GLER COPI uncoating and fission Rer1p Ret2p Cop1p Sec27p Sec21p Bet1p, no gene assigned.
- PAS_chr4_0254_mature [endoplasmic reticulum] -> PAS_chr4_0254_folding [endoplasmic reticulum membrane]. PAS_chr4_0254_M8_GNG_G4_mature_GLER3_final demand, no gene assigned.
- PAS_chr4_0254_folding [endoplasmic reticulum membrane] -> PUTA3_no_2_fwd_complex [cytoplasm]. PUTA3_no_2_fwd_complex_formation, no gene assigned.
- PAS_chr4_0254_folding [endoplasmic reticulum membrane] -> PUTA3_no_2_rvs_complex [cytoplasm]. PUTA3_no_2_rvs_complex_formation, no gene assigned.
- 12 H2O [cytoplasm] + 12 ATP [cytoplasm] + PAS_chr4_0259_translocate_3 [cytoplasm] -> 12 H+ [cytoplasm] + 12 Phosphate [cytoplasm] + 12 ADP [cytoplasm] + PAS_chr4_0259 [endoplasmic reticulum]. PAS_chr4_0259_Post_translation_PSTA_sec_BIP_NEFS_complex, no gene assigned.
- H2O [cytoplasm] + PAS_chr4_0259_translocate_3 [cytoplasm] -> PAS_chr4_0259 [endoplasmic reticulum] + PAS_chr4_0259_sp [endoplasmic reticulum]. PAS_chr4_0259_Signal peptidase, no gene assigned.
- PAS_chr4_0259_sp [endoplasmic reticulum] -> PAS_chr4_0259_sp [cytoplasm]. PAS_chr4_0259_export sp to cytosol, no gene assigned.
- 8 Ubiquitin_for_Transfer [cytoplasm] + PAS_chr4_0259_misf_G5 [endoplasmic reticulum] -> 8 Ubiquitin [cytoplasm] + PAS_chr4_0259_misf_G6 [cytoplasm]. PAS_chr4_0259_ERADM_sec_Sbh1p_Sss1p_Ssh1p_Cdc48p_Ubx2p_Ufd1p_Npl4p_complex, no gene assigned.
- PAS_chr4_0259_COP_coated [endoplasmic reticulum] -> PAS_chr4_0259_COP_coated [cytoplasm]. PAS_chr4_0259_COPII_common_ERGLA_Sec12p_Sar1p_Sec23p_Sec24p_Erv29p COPII formation, no gene assigned.
- H2O [cytoplasm] + GTP [cytoplasm] + PAS_chr4_0259_COP_coated [cytoplasm] -> H+ [cytoplasm] + Phosphate [cytoplasm] + GDP [cytoplasm] + PAS_chr4_0259 [Golgi]. PAS_chr4_0259_COPII_common_ERGLA_Ypt1p_Uso1p_bug1p_Bet3p_Bet5p_Trs20p_Trs23p_Trs31p_Trs33p COPII fusion, no gene assigned.
- 2 H2O [cytoplasm] + 2 GTP [cytoplasm] + PAS_chr4_0259_mature [Golgi] -> 2 H+ [cytoplasm] + 2 Phosphate [cytoplasm] + 2 GDP [cytoplasm] + PAS_chr4_0259_mature_COPI_G1 [cytoplasm]. PAS chr4 0259 mature GLER COPI formation Arf1p Gea2p Rer1p Erd2p Cop1p Sec26p Sec27p Sec21p Ret2p Sec28p Ret3p, no gene assigned.
- PAS_chr4_0259_mature_COPI_G1 [cytoplasm] -> PAS_chr4_0259_mature [endoplasmic reticulum]. PAS chr4 0259 mature GLER COPI uncoating and fission Rer1p Ret2p Cop1p Sec27p Sec21p Bet1p, no gene assigned.
- PAS_chr4_0259_mature [endoplasmic reticulum] -> PAS_chr4_0259_folding [endoplasmic reticulum membrane]. PAS_chr4_0259_mature_GLER3_final demand, no gene assigned.
- PAS_chr4_0259_folding [endoplasmic reticulum membrane] -> FCYTDESAT18_no_1_fwd_complex [cytoplasm]. FCYTDESAT18_no_1_fwd_complex_formation, no gene assigned.
- 6 H2O [cytoplasm] + 6 ATP [cytoplasm] + PAS_chr4_0264_translocate_3 [cytoplasm] -> 6 H+ [cytoplasm] + 6 Phosphate [cytoplasm] + 6 ADP [cytoplasm] + PAS_chr4_0264 [endoplasmic reticulum]. PAS_chr4_0264_Post_translation_PSTA_sec_BIP_NEFS_complex, no gene assigned.
- H2O [cytoplasm] + PAS_chr4_0264_translocate_3 [cytoplasm] -> PAS_chr4_0264 [endoplasmic reticulum] + PAS_chr4_0264_sp [endoplasmic reticulum]. PAS_chr4_0264_Signal peptidase, no gene assigned.
- PAS_chr4_0264_sp [endoplasmic reticulum] -> PAS_chr4_0264_sp [cytoplasm]. PAS_chr4_0264_export sp to cytosol, no gene assigned.
- 8 Ubiquitin_for_Transfer [cytoplasm] + PAS_chr4_0264_misf_G5 [endoplasmic reticulum] -> 8 Ubiquitin [cytoplasm] + PAS_chr4_0264_misf_G6 [cytoplasm]. PAS_chr4_0264_ERADM_sec_Sbh1p_Sss1p_Ssh1p_Cdc48p_Ubx2p_Ufd1p_Npl4p_complex, no gene assigned.
- PAS_chr4_0264_COP_coated [endoplasmic reticulum] -> PAS_chr4_0264_COP_coated [cytoplasm]. PAS_chr4_0264_COPII_common_ERGLA_Sec12p_Sar1p_Sec23p_Sec24p_Erv29p COPII formation, no gene assigned.
- H2O [cytoplasm] + GTP [cytoplasm] + PAS_chr4_0264_COP_coated [cytoplasm] -> H+ [cytoplasm] + Phosphate [cytoplasm] + GDP [cytoplasm] + PAS_chr4_0264 [Golgi]. PAS_chr4_0264_COPII_common_ERGLA_Ypt1p_Uso1p_bug1p_Bet3p_Bet5p_Trs20p_Trs23p_Trs31p_Trs33p COPII fusion, no gene assigned.
- 2 H2O [cytoplasm] + 2 GTP [cytoplasm] + PAS_chr4_0264_mature [Golgi] -> 2 H+ [cytoplasm] + 2 Phosphate [cytoplasm] + 2 GDP [cytoplasm] + PAS_chr4_0264_mature_COPI_G1 [cytoplasm]. PAS chr4 0264 mature GLER COPI formation Arf1p Gea2p Rer1p Erd2p Cop1p Sec26p Sec27p Sec21p Ret2p Sec28p Ret3p, no gene assigned.
- PAS_chr4_0264_mature_COPI_G1 [cytoplasm] -> PAS_chr4_0264_mature [endoplasmic reticulum]. PAS chr4 0264 mature GLER COPI uncoating and fission Rer1p Ret2p Cop1p Sec27p Sec21p Bet1p, no gene assigned.
- PAS_chr4_0264_mature [endoplasmic reticulum] -> PAS_chr4_0264_folding [endoplasmic reticulum membrane]. PAS_chr4_0264_mature_GLER3_final demand, no gene assigned.
- PAS_chr4_0264_folding [endoplasmic reticulum membrane] -> DOLPPP_no_1_fwd_complex [cytoplasm]. DOLPPP_no_1_fwd_complex_formation, no gene assigned.
- PAS_chr4_0269_peptide [cytoplasm] -> PAS_chr4_0269_peptide [nucleus]. Importing PAS_chr4_0269 into n, no gene assigned.
- PAS_chr4_0269_subunit [nucleus] -> PAS_chr4_0269_subunit [cytoplasm]. export PAS_chr4_0269 subunit from n, no gene assigned.
- PAS_chr4_0272_peptide [cytoplasm] -> PAS_chr4_0272_peptide [mitochondrion]. Importing PAS_chr4_0272 into m, no gene assigned.
- PAS_chr4_0272_subunit [mitochondrion] -> PAS_chr4_0272_subunit [cytoplasm]. export PAS_chr4_0272 subunit from m, no gene assigned.
- 5 H2O [cytoplasm] + 5 ATP [cytoplasm] + PAS_chr4_0283_translocate_3 [cytoplasm] -> 5 H+ [cytoplasm] + 5 Phosphate [cytoplasm] + 5 ADP [cytoplasm] + PAS_chr4_0283 [endoplasmic reticulum]. PAS_chr4_0283_Post_translation_PSTA_sec_BIP_NEFS_complex, no gene assigned.
- H2O [cytoplasm] + PAS_chr4_0283_translocate_3 [cytoplasm] -> PAS_chr4_0283 [endoplasmic reticulum] + PAS_chr4_0283_sp [endoplasmic reticulum]. PAS_chr4_0283_Signal peptidase, no gene assigned.
- PAS_chr4_0283_sp [endoplasmic reticulum] -> PAS_chr4_0283_sp [cytoplasm]. PAS_chr4_0283_export sp to cytosol, no gene assigned.
- 8 Ubiquitin_for_Transfer [cytoplasm] + PAS_chr4_0283_M9_misf_G5 [endoplasmic reticulum] -> 8 Ubiquitin [cytoplasm] + PAS_chr4_0283_M9_misf_G6 [cytoplasm]. PAS_chr4_0283_M9_Survaliancecplx formation of misfoled protein_Yos9p_Hrd1p_Hrd3p, no gene assigned.
- PAS_chr4_0283_M9_misf_G6 [cytoplasm] -> 2 N-Acetyl-D-glucosamine 1-phosphate [cytoplasm] + 7 D-Mannose [endoplasmic reticulum] + PAS_chr4_0283_misfolding [cytoplasm]. PAS chr4 0283 M9 ERAD sec Dsk2p Rad23p Png1p Uba1p complex, no gene assigned.
- PAS_chr4_0283_M8_COP_coated [endoplasmic reticulum] -> PAS_chr4_0283_M8_COP_coated [cytoplasm]. PAS_chr4_0283_M8_COPII_common_ERGLA_Sec12p_Sar1p_Sec23p_Sec24p_Erv29p COPII formation, no gene assigned.
- H2O [cytoplasm] + GTP [cytoplasm] + PAS_chr4_0283_M8_COP_coated [cytoplasm] -> H+ [cytoplasm] + Phosphate [cytoplasm] + GDP [cytoplasm] + PAS_chr4_0283_M8 [Golgi]. PAS_chr4_0283_M8_COPII_common_ERGLA_Ypt1p_Uso1p_bug1p_Bet3p_Bet5p_Trs20p_Trs23p_Trs31p_Trs33p COPII fusion, no gene assigned.
- PAS_chr4_0283_M8_GNG_G4_mature [Golgi] -> PAS_chr4_0283_folding [mitochondrion]. PAS chr4 0283 M8 GNG G4 mature transportFromGolgiToOthercompartment, no gene assigned.
- 3 H2O [cytoplasm] + 3 ATP [cytoplasm] + PAS_chr4_0284_translocate_3 [cytoplasm] -> 3 H+ [cytoplasm] + 3 Phosphate [cytoplasm] + 3 ADP [cytoplasm] + PAS_chr4_0284 [endoplasmic reticulum]. PAS_chr4_0284_Post_translation_PSTA_sec_BIP_NEFS_complex, no gene assigned.
- H2O [cytoplasm] + PAS_chr4_0284_translocate_3 [cytoplasm] -> PAS_chr4_0284 [endoplasmic reticulum] + PAS_chr4_0284_sp [endoplasmic reticulum]. PAS_chr4_0284_Signal peptidase, no gene assigned.
- PAS_chr4_0284_sp [endoplasmic reticulum] -> PAS_chr4_0284_sp [cytoplasm]. PAS_chr4_0284_export sp to cytosol, no gene assigned.
- 8 Ubiquitin_for_Transfer [cytoplasm] + PAS_chr4_0284_DSB_misf_G5 [endoplasmic reticulum] -> 8 Ubiquitin [cytoplasm] + PAS_chr4_0284_DSB_misf_G6 [cytoplasm]. PAS_chr4_0284_DSB_Survaliancecplx formation of misfoled protein_Yos9p_Hrd1p_Hrd3p, no gene assigned.
- PAS_chr4_0284_DSB_COP_coated [endoplasmic reticulum] -> PAS_chr4_0284_DSB_COP_coated [cytoplasm]. PAS_chr4_0284_DSB_COPII_common_ERGLA_Sec12p_Sar1p_Sec23p_Sec24p_Erv29p COPII formation, no gene assigned.
- H2O [cytoplasm] + GTP [cytoplasm] + PAS_chr4_0284_DSB_COP_coated [cytoplasm] -> H+ [cytoplasm] + Phosphate [cytoplasm] + GDP [cytoplasm] + PAS_chr4_0284_DSB [Golgi]. PAS_chr4_0284_DSB_COPII_common_ERGLA_Ypt1p_Uso1p_Bet3p_Bet5p_Trs20p_Trs23p_Trs31p_Trs33p COPII fusion, no gene assigned.
- PAS_chr4_0284_DSB_mature [Golgi] -> PAS_chr4_0284_folding [cytoplasm]. PAS chr4 0284 DSB mature transportFromGolgiToOthercompartment, no gene assigned.
- 15 H2O [cytoplasm] + 15 ATP [cytoplasm] + PAS_chr4_0287_translocate_3 [cytoplasm] -> 15 H+ [cytoplasm] + 15 Phosphate [cytoplasm] + 15 ADP [cytoplasm] + PAS_chr4_0287 [endoplasmic reticulum]. PAS_chr4_0287_Post_translation_PSTA_sec_BIP_NEFS_complex, no gene assigned.
- H2O [cytoplasm] + PAS_chr4_0287_translocate_3 [cytoplasm] -> PAS_chr4_0287 [endoplasmic reticulum] + PAS_chr4_0287_sp [endoplasmic reticulum]. PAS_chr4_0287_Signal peptidase, no gene assigned.
- PAS_chr4_0287_sp [endoplasmic reticulum] -> PAS_chr4_0287_sp [cytoplasm]. PAS_chr4_0287_export sp to cytosol, no gene assigned.
- 8 Ubiquitin_for_Transfer [cytoplasm] + PAS_chr4_0287_M9_misf_G5 [endoplasmic reticulum] -> 8 Ubiquitin [cytoplasm] + PAS_chr4_0287_M9_misf_G6 [cytoplasm]. PAS_chr4_0287_M9_Survaliancecplx formation of misfoled protein_Yos9p_Hrd1p_Hrd3p, no gene assigned.
- PAS_chr4_0287_M9_misf_G6 [cytoplasm] -> 2 N-Acetyl-D-glucosamine 1-phosphate [cytoplasm] + 7 D-Mannose [endoplasmic reticulum] + PAS_chr4_0287_misfolding [cytoplasm]. PAS chr4 0287 M9 ERAD sec Dsk2p Rad23p Png1p Uba1p complex, no gene assigned.
- PAS_chr4_0287_M8_COP_coated [endoplasmic reticulum] -> PAS_chr4_0287_M8_COP_coated [cytoplasm]. PAS_chr4_0287_M8_COPII_common_ERGLA_Sec12p_Sar1p_Sec23p_Sec24p_Erv29p COPII formation, no gene assigned.
- H2O [cytoplasm] + GTP [cytoplasm] + PAS_chr4_0287_M8_COP_coated [cytoplasm] -> H+ [cytoplasm] + Phosphate [cytoplasm] + GDP [cytoplasm] + PAS_chr4_0287_M8 [Golgi]. PAS_chr4_0287_M8_COPII_common_ERGLA_Ypt1p_Uso1p_bug1p_Bet3p_Bet5p_Trs20p_Trs23p_Trs31p_Trs33p COPII fusion, no gene assigned.
- H2O [cytoplasm] + GTP [cytoplasm] + PAS_chr4_0287_M8_GNG_G4_mature [Golgi] -> H+ [cytoplasm] + Phosphate [cytoplasm] + GDP [cytoplasm] + PAS_chr4_0287_folding [cell envelope]. PAS chr4 0287 M8 GNG G4 mature LDSV Arf1p Sec3p Sec5p Sec6p Sec8p Sec10p Sec15p Exo70p Exo84p Sec4p Chc1p Clc1p, no gene assigned.
- PAS_chr4_0287_folding [cell envelope] -> ALAt2r_no_1_fwd_complex [cytoplasm]. ALAt2r_no_1_fwd_complex_formation, no gene assigned.
- PAS_chr4_0287_folding [cell envelope] -> ALAt2r_no_1_rvs_complex [cytoplasm]. ALAt2r_no_1_rvs_complex_formation, no gene assigned.
- PAS_chr4_0287_folding [cell envelope] -> ASNt2r_no_1_fwd_complex [cytoplasm]. ASNt2r_no_1_fwd_complex_formation, no gene assigned.
- PAS_chr4_0287_folding [cell envelope] -> ASNt2r_no_1_rvs_complex [cytoplasm]. ASNt2r_no_1_rvs_complex_formation, no gene assigned.
- PAS_chr4_0287_folding [cell envelope] -> ASPt2r_no_1_fwd_complex [cytoplasm]. ASPt2r_no_1_fwd_complex_formation, no gene assigned.
- PAS_chr4_0287_folding [cell envelope] -> ASPt2r_no_1_rvs_complex [cytoplasm]. ASPt2r_no_1_rvs_complex_formation, no gene assigned.
- PAS_chr4_0287_folding [cell envelope] -> GLNt2r_no_1_fwd_complex [cytoplasm]. GLNt2r_no_1_fwd_complex_formation, no gene assigned.
- PAS_chr4_0287_folding [cell envelope] -> GLNt2r_no_1_rvs_complex [cytoplasm]. GLNt2r_no_1_rvs_complex_formation, no gene assigned.
- PAS_chr4_0287_folding [cell envelope] -> GLUt2r_no_1_fwd_complex [cytoplasm]. GLUt2r_no_1_fwd_complex_formation, no gene assigned.
- PAS_chr4_0287_folding [cell envelope] -> GLUt2r_no_1_rvs_complex [cytoplasm]. GLUt2r_no_1_rvs_complex_formation, no gene assigned.
- PAS_chr4_0287_folding [cell envelope] -> GLYt2r_no_1_fwd_complex [cytoplasm]. GLYt2r_no_1_fwd_complex_formation, no gene assigned.
- PAS_chr4_0287_folding [cell envelope] -> GLYt2r_no_1_rvs_complex [cytoplasm]. GLYt2r_no_1_rvs_complex_formation, no gene assigned.
- PAS_chr4_0287_folding [cell envelope] -> SERt2r_no_1_fwd_complex [cytoplasm]. SERt2r_no_1_fwd_complex_formation, no gene assigned.
- PAS_chr4_0287_folding [cell envelope] -> SERt2r_no_1_rvs_complex [cytoplasm]. SERt2r_no_1_rvs_complex_formation, no gene assigned.
- PAS_chr4_0302_peptide [cytoplasm] -> PAS_chr4_0302_peptide [nucleus]. Importing PAS_chr4_0302 into n, no gene assigned.
- PAS_chr4_0302_subunit [nucleus] -> PAS_chr4_0302_subunit [cytoplasm]. export PAS_chr4_0302 subunit from n, no gene assigned.
- PAS_chr4_0311_peptide [cytoplasm] -> PAS_chr4_0311_peptide [mitochondrion]. Importing PAS_chr4_0311 into m, no gene assigned.
- PAS_chr4_0311_subunit [mitochondrion] -> PAS_chr4_0311_subunit [cytoplasm]. export PAS_chr4_0311 subunit from m, no gene assigned.
- PAS_chr4_0323_peptide [cytoplasm] -> PAS_chr4_0323_peptide [nucleus]. Importing PAS_chr4_0323 into n, no gene assigned.
- PAS_chr4_0323_subunit [nucleus] -> PAS_chr4_0323_subunit [cytoplasm]. export PAS_chr4_0323 subunit from n, no gene assigned.
- PAS_chr4_0337_peptide [cytoplasm] -> PAS_chr4_0337_peptide [vacuolar membrane]. Importing PAS_chr4_0337 into vm, no gene assigned.
- PAS_chr4_0337_subunit [vacuolar membrane] -> PAS_chr4_0337_subunit [cytoplasm]. export PAS_chr4_0337 subunit from vm, no gene assigned.
- H2O [cytoplasm] + PAS_chr4_0342_translocate_3 [cytoplasm] -> PAS_chr4_0342 [endoplasmic reticulum] + PAS_chr4_0342_sp [endoplasmic reticulum]. PAS_chr4_0342 Signal peptidase, no gene assigned.
- PAS_chr4_0342_sp [endoplasmic reticulum] -> PAS_chr4_0342_sp [cytoplasm]. PAS_chr4_0342_export sp to cytosol, no gene assigned.
- 8 Ubiquitin_for_Transfer [cytoplasm] + PAS_chr4_0342_M9_misf_G5 [endoplasmic reticulum] -> 8 Ubiquitin [cytoplasm] + PAS_chr4_0342_M9_misf_G6 [cytoplasm]. PAS_chr4_0342_M9_Survaliancecplx formation of misfoled protein_Yos9p_Hrd1p_Hrd3p, no gene assigned.
- PAS_chr4_0342_M9_misf_G6 [cytoplasm] -> 16 N-Acetyl-D-glucosamine 1-phosphate [cytoplasm] + 56 D-Mannose [endoplasmic reticulum] + PAS_chr4_0342_misfolding [cytoplasm]. PAS chr4 0342 M9 ERAD sec Dsk2p Rad23p Png1p Uba1p complex, no gene assigned.
- PAS_chr4_0342_M8_COP_coated [endoplasmic reticulum] -> PAS_chr4_0342_M8_COP_coated [cytoplasm]. PAS_chr4_0342_M8_COPII_common_ERGLA_Sec12p_Sar1p_Sec23p_Sec24p_Erv29p COPII formation, no gene assigned.
- H2O [cytoplasm] + GTP [cytoplasm] + PAS_chr4_0342_M8_COP_coated [cytoplasm] -> H+ [cytoplasm] + Phosphate [cytoplasm] + GDP [cytoplasm] + PAS_chr4_0342_M8 [Golgi]. PAS_chr4_0342_M8_COPII_common_ERGLA_Ypt1p_Uso1p_bug1p_Bet3p_Bet5p_Trs20p_Trs23p_Trs31p_Trs33p COPII fusion, no gene assigned.
- H2O [cytoplasm] + GTP [cytoplasm] + PAS_chr4_0342_M8_GNG_G4_mature [Golgi] -> H+ [cytoplasm] + Phosphate [cytoplasm] + GDP [cytoplasm] + PAS_chr4_0342_folding [cell envelope]. PAS chr4 0342 M8 GNG G4 mature LDSV Arf1p Sec3p Sec5p Sec6p Sec8p Sec10p Sec15p Exo70p Exo84p Sec4p Chc1p Clc1p, no gene assigned.
- PAS_chr4_0342_folding [cell envelope] -> TREHe_no_1_fwd_complex [cytoplasm]. TREHe_no_1_fwd_complex_formation, no gene assigned.
- 10 H2O [cytoplasm] + 10 ATP [cytoplasm] + PAS_chr4_0347_translocate_3 [cytoplasm] -> 10 H+ [cytoplasm] + 10 Phosphate [cytoplasm] + 10 ADP [cytoplasm] + PAS_chr4_0347 [endoplasmic reticulum]. PAS_chr4_0347_Post_translation_PSTA_sec_BIP_NEFS_complex, no gene assigned.
- H2O [cytoplasm] + PAS_chr4_0347_translocate_3 [cytoplasm] -> PAS_chr4_0347 [endoplasmic reticulum] + PAS_chr4_0347_sp [endoplasmic reticulum]. PAS_chr4_0347_Signal peptidase, no gene assigned.
- PAS_chr4_0347_sp [endoplasmic reticulum] -> PAS_chr4_0347_sp [cytoplasm]. PAS_chr4_0347_export sp to cytosol, no gene assigned.
- 8 Ubiquitin_for_Transfer [cytoplasm] + PAS_chr4_0347_misf_G5 [endoplasmic reticulum] -> 8 Ubiquitin [cytoplasm] + PAS_chr4_0347_misf_G6 [cytoplasm]. PAS_chr4_0347_Survaliancecplx formation of misfoled protein_Yos9p_Hrd1p_Hrd3p, no gene assigned.
- PAS_chr4_0347_COP_coated [endoplasmic reticulum] -> PAS_chr4_0347_COP_coated [cytoplasm]. PAS_chr4_0347_COPII_common_ERGLA_Sec12p_Sar1p_Sec23p_Sec24p_Erv29p COPII formation, no gene assigned.
- H2O [cytoplasm] + GTP [cytoplasm] + PAS_chr4_0347_COP_coated [cytoplasm] -> H+ [cytoplasm] + Phosphate [cytoplasm] + GDP [cytoplasm] + PAS_chr4_0347 [Golgi]. PAS_chr4_0347_COPII_common_ERGLA_Ypt1p_Uso1p_Bet3p_Bet5p_Trs20p_Trs23p_Trs31p_Trs33p COPII fusion, no gene assigned.
- PAS_chr4_0347_mature [Golgi] -> PAS_chr4_0347_folding [mitochondrion]. PAS chr4 0347 mature transportFromGolgiToOthercompartment, no gene assigned.
- PAS_chr4_0347_folding [mitochondrion] -> ATP2tp_H_no_1_fwd_complex [cytoplasm]. ATP2tp_H_no_1_fwd_complex_formation, no gene assigned.
- PAS_chr4_0347_folding [mitochondrion] -> ATPtp_H_no_1_fwd_complex [cytoplasm]. ATPtp_H_no_1_fwd_complex_formation, no gene assigned.
- 5 H2O [cytoplasm] + 5 ATP [cytoplasm] + PAS_chr4_0355_translocate_3 [cytoplasm] -> 5 H+ [cytoplasm] + 5 Phosphate [cytoplasm] + 5 ADP [cytoplasm] + PAS_chr4_0355 [endoplasmic reticulum]. PAS_chr4_0355_Post_translation_PSTA_sec_BIP_NEFS_complex, no gene assigned.
- H2O [cytoplasm] + PAS_chr4_0355_translocate_3 [cytoplasm] -> PAS_chr4_0355 [endoplasmic reticulum] + PAS_chr4_0355_sp [endoplasmic reticulum]. PAS_chr4_0355_Signal peptidase, no gene assigned.
- PAS_chr4_0355_sp [endoplasmic reticulum] -> PAS_chr4_0355_sp [cytoplasm]. PAS_chr4_0355_export sp to cytosol, no gene assigned.
- 8 Ubiquitin_for_Transfer [cytoplasm] + PAS_chr4_0355_DSB_misf_G5 [endoplasmic reticulum] -> 8 Ubiquitin [cytoplasm] + PAS_chr4_0355_DSB_misf_G6 [cytoplasm]. PAS_chr4_0355_DSB_Survaliancecplx formation of misfoled protein_Yos9p_Hrd1p_Hrd3p, no gene assigned.
- PAS_chr4_0355_DSB_COP_coated [endoplasmic reticulum] -> PAS_chr4_0355_DSB_COP_coated [cytoplasm]. PAS_chr4_0355_DSB_COPII_common_ERGLA_Sec12p_Sar1p_Sec23p_Sec24p_Erv29p COPII formation, no gene assigned.
- H2O [cytoplasm] + GTP [cytoplasm] + PAS_chr4_0355_DSB_COP_coated [cytoplasm] -> H+ [cytoplasm] + Phosphate [cytoplasm] + GDP [cytoplasm] + PAS_chr4_0355_DSB [Golgi]. PAS_chr4_0355_DSB_COPII_common_ERGLA_Ypt1p_Uso1p_Bet3p_Bet5p_Trs20p_Trs23p_Trs31p_Trs33p COPII fusion, no gene assigned.
- PAS_chr4_0355_DSB_mature [Golgi] -> PAS_chr4_0355_folding [mitochondrion]. PAS chr4 0355 DSB mature transportFromGolgiToOthercompartment, no gene assigned.
- 8 H2O [cytoplasm] + 8 ATP [cytoplasm] + PAS_chr4_0368_translocate_3 [cytoplasm] -> 8 H+ [cytoplasm] + 8 Phosphate [cytoplasm] + 8 ADP [cytoplasm] + PAS_chr4_0368 [endoplasmic reticulum]. PAS_chr4_0368_Post_translation_PSTA_sec_BIP_NEFS_complex, no gene assigned.
- H2O [cytoplasm] + PAS_chr4_0368_translocate_3 [cytoplasm] -> PAS_chr4_0368 [endoplasmic reticulum] + PAS_chr4_0368_sp [endoplasmic reticulum]. PAS_chr4_0368_Signal peptidase, no gene assigned.
- PAS_chr4_0368_sp [endoplasmic reticulum] -> PAS_chr4_0368_sp [cytoplasm]. PAS_chr4_0368_export sp to cytosol, no gene assigned.
- 8 Ubiquitin_for_Transfer [cytoplasm] + PAS_chr4_0368_misf_G5 [endoplasmic reticulum] -> 8 Ubiquitin [cytoplasm] + PAS_chr4_0368_misf_G6 [cytoplasm]. PAS_chr4_0368_ERADM_sec_Sbh1p_Sss1p_Ssh1p_Cdc48p_Ubx2p_Ufd1p_Npl4p_complex, no gene assigned.
- PAS_chr4_0368_COP_coated [endoplasmic reticulum] -> PAS_chr4_0368_COP_coated [cytoplasm]. PAS_chr4_0368_COPII_common_ERGLA_Sec12p_Sar1p_Sec23p_Sec24p_Erv29p COPII formation, no gene assigned.
- H2O [cytoplasm] + GTP [cytoplasm] + PAS_chr4_0368_COP_coated [cytoplasm] -> H+ [cytoplasm] + Phosphate [cytoplasm] + GDP [cytoplasm] + PAS_chr4_0368 [Golgi]. PAS_chr4_0368_COPII_common_ERGLA_Ypt1p_Uso1p_bug1p_Bet3p_Bet5p_Trs20p_Trs23p_Trs31p_Trs33p COPII fusion, no gene assigned.
- 2 H2O [cytoplasm] + 2 GTP [cytoplasm] + PAS_chr4_0368_mature [Golgi] -> 2 H+ [cytoplasm] + 2 Phosphate [cytoplasm] + 2 GDP [cytoplasm] + PAS_chr4_0368_mature_COPI_G1 [cytoplasm]. PAS chr4 0368 mature GLER COPI formation Arf1p Gea2p Rer1p Erd2p Cop1p Sec26p Sec27p Sec21p Ret2p Sec28p Ret3p, no gene assigned.
- PAS_chr4_0368_mature_COPI_G1 [cytoplasm] -> PAS_chr4_0368_mature [endoplasmic reticulum]. PAS chr4 0368 mature GLER COPI uncoating and fission Rer1p Ret2p Cop1p Sec27p Sec21p Bet1p, no gene assigned.
- PAS_chr4_0368_mature [endoplasmic reticulum] -> PAS_chr4_0368_folding [endoplasmic reticulum membrane]. PAS_chr4_0368_mature_GLER3_final demand, no gene assigned.
- PAS_chr4_0368_folding [endoplasmic reticulum membrane] -> HACD1x_no_1_fwd_complex [cytoplasm]. HACD1x_no_1_fwd_complex_formation, no gene assigned.
- PAS_chr4_0368_folding [endoplasmic reticulum membrane] -> HACD2x_no_1_fwd_complex [cytoplasm]. HACD2x_no_1_fwd_complex_formation, no gene assigned.
- PAS_chr4_0368_folding [endoplasmic reticulum membrane] -> HACD3x_no_1_fwd_complex [cytoplasm]. HACD3x_no_1_fwd_complex_formation, no gene assigned.
- PAS_chr4_0368_folding [endoplasmic reticulum membrane] -> HACDp20_no_1_fwd_complex [cytoplasm]. HACDp20_no_1_fwd_complex_formation, no gene assigned.
- PAS_chr4_0368_folding [endoplasmic reticulum membrane] -> HACDp22_no_1_fwd_complex [cytoplasm]. HACDp22_no_1_fwd_complex_formation, no gene assigned.
- PAS_chr4_0368_folding [endoplasmic reticulum membrane] -> HACDp24_no_1_fwd_complex [cytoplasm]. HACDp24_no_1_fwd_complex_formation, no gene assigned.
- PAS_chr4_0368_folding [endoplasmic reticulum membrane] -> HACD10p_no_1_fwd_complex [cytoplasm]. HACD10p_no_1_fwd_complex_formation, no gene assigned.
- PAS_chr4_0368_folding [endoplasmic reticulum membrane] -> HACD10p_no_1_rvs_complex [cytoplasm]. HACD10p_no_1_rvs_complex_formation, no gene assigned.
- PAS_chr4_0368_folding [endoplasmic reticulum membrane] -> HACD4p_no_1_fwd_complex [cytoplasm]. HACD4p_no_1_fwd_complex_formation, no gene assigned.
- PAS_chr4_0368_folding [endoplasmic reticulum membrane] -> HACD4p_no_1_rvs_complex [cytoplasm]. HACD4p_no_1_rvs_complex_formation, no gene assigned.
- PAS_chr4_0368_folding [endoplasmic reticulum membrane] -> HACD5p_no_1_fwd_complex [cytoplasm]. HACD5p_no_1_fwd_complex_formation, no gene assigned.
- PAS_chr4_0368_folding [endoplasmic reticulum membrane] -> HACD5p_no_1_rvs_complex [cytoplasm]. HACD5p_no_1_rvs_complex_formation, no gene assigned.
- PAS_chr4_0368_folding [endoplasmic reticulum membrane] -> HACD6p_no_1_fwd_complex [cytoplasm]. HACD6p_no_1_fwd_complex_formation, no gene assigned.
- PAS_chr4_0368_folding [endoplasmic reticulum membrane] -> HACD6p_no_1_rvs_complex [cytoplasm]. HACD6p_no_1_rvs_complex_formation, no gene assigned.
- PAS_chr4_0368_folding [endoplasmic reticulum membrane] -> HACD7p_no_1_fwd_complex [cytoplasm]. HACD7p_no_1_fwd_complex_formation, no gene assigned.
- PAS_chr4_0368_folding [endoplasmic reticulum membrane] -> HACD7p_no_1_rvs_complex [cytoplasm]. HACD7p_no_1_rvs_complex_formation, no gene assigned.
- PAS_chr4_0368_folding [endoplasmic reticulum membrane] -> HACD8p_no_1_fwd_complex [cytoplasm]. HACD8p_no_1_fwd_complex_formation, no gene assigned.
- PAS_chr4_0368_folding [endoplasmic reticulum membrane] -> HACD8p_no_1_rvs_complex [cytoplasm]. HACD8p_no_1_rvs_complex_formation, no gene assigned.
- PAS_chr4_0368_folding [endoplasmic reticulum membrane] -> FAE2_14_no_1_fwd_complex [cytoplasm]. FAE2_14_no_1_fwd_complex_formation, no gene assigned.
- PAS_chr4_0368_folding [endoplasmic reticulum membrane] -> FAE2_16_no_1_fwd_complex [cytoplasm]. FAE2_16_no_1_fwd_complex_formation, no gene assigned.
- PAS_chr4_0368_folding [endoplasmic reticulum membrane] -> FAE2_18_no_1_fwd_complex [cytoplasm]. FAE2_18_no_1_fwd_complex_formation, no gene assigned.
- PAS_chr4_0368_folding [endoplasmic reticulum membrane] -> FAE2_20_no_1_fwd_complex [cytoplasm]. FAE2_20_no_1_fwd_complex_formation, no gene assigned.
- PAS_chr4_0368_folding [endoplasmic reticulum membrane] -> FAE2_22_no_1_fwd_complex [cytoplasm]. FAE2_22_no_1_fwd_complex_formation, no gene assigned.
- PAS_chr4_0368_folding [endoplasmic reticulum membrane] -> FAE2_24_no_1_fwd_complex [cytoplasm]. FAE2_24_no_1_fwd_complex_formation, no gene assigned.
- PAS_chr4_0368_folding [endoplasmic reticulum membrane] -> FAE2_26_no_1_fwd_complex [cytoplasm]. FAE2_26_no_1_fwd_complex_formation, no gene assigned.
- 7 H2O [cytoplasm] + 7 ATP [cytoplasm] + PAS_chr4_0398_translocate_3 [cytoplasm] -> 7 H+ [cytoplasm] + 7 Phosphate [cytoplasm] + 7 ADP [cytoplasm] + PAS_chr4_0398 [endoplasmic reticulum]. PAS_chr4_0398_Post_translation_PSTA_sec_BIP_NEFS_complex, no gene assigned.
- H2O [cytoplasm] + PAS_chr4_0398_translocate_3 [cytoplasm] -> PAS_chr4_0398 [endoplasmic reticulum] + PAS_chr4_0398_sp [endoplasmic reticulum]. PAS_chr4_0398_Signal peptidase, no gene assigned.
- PAS_chr4_0398_sp [endoplasmic reticulum] -> PAS_chr4_0398_sp [cytoplasm]. PAS_chr4_0398_export sp to cytosol, no gene assigned.
- 8 Ubiquitin_for_Transfer [cytoplasm] + PAS_chr4_0398_misf_G5 [endoplasmic reticulum] -> 8 Ubiquitin [cytoplasm] + PAS_chr4_0398_misf_G6 [cytoplasm]. PAS_chr4_0398_Survaliancecplx formation of misfoled protein_Yos9p_Hrd1p_Hrd3p, no gene assigned.
- PAS_chr4_0398_COP_coated [endoplasmic reticulum] -> PAS_chr4_0398_COP_coated [cytoplasm]. PAS_chr4_0398_COPII_common_ERGLA_Sec12p_Sar1p_Sec23p_Sec24p_Erv29p COPII formation, no gene assigned.
- H2O [cytoplasm] + GTP [cytoplasm] + PAS_chr4_0398_COP_coated [cytoplasm] -> H+ [cytoplasm] + Phosphate [cytoplasm] + GDP [cytoplasm] + PAS_chr4_0398 [Golgi]. PAS_chr4_0398_COPII_common_ERGLA_Ypt1p_Uso1p_Bet3p_Bet5p_Trs20p_Trs23p_Trs31p_Trs33p COPII fusion, no gene assigned.
- PAS_chr4_0398_mature [Golgi] -> PAS_chr4_0398_folding [cytoplasm]. PAS chr4 0398 mature transportFromGolgiToOthercompartment, no gene assigned.
- PAS_chr4_0416_peptide [cytoplasm] -> PAS_chr4_0416_peptide [mitochondrion]. Importing PAS_chr4_0416 into m, no gene assigned.
- PAS_chr4_0416_subunit [mitochondrion] -> PAS_chr4_0416_subunit [cytoplasm]. export PAS_chr4_0416 subunit from m, no gene assigned.
- PAS_chr4_0419_peptide [cytoplasm] -> PAS_chr4_0419_peptide [nucleus]. Importing PAS_chr4_0419 into n, no gene assigned.
- PAS_chr4_0419_subunit [nucleus] -> PAS_chr4_0419_subunit [cytoplasm]. export PAS_chr4_0419 subunit from n, no gene assigned.
- 2 H2O [cytoplasm] + 2 ATP [cytoplasm] + PAS_chr4_0422_translocate_3 [cytoplasm] -> 2 H+ [cytoplasm] + 2 Phosphate [cytoplasm] + 2 ADP [cytoplasm] + PAS_chr4_0422 [endoplasmic reticulum]. PAS_chr4_0422_Post_translation_PSTA_sec_BIP_NEFS_complex, no gene assigned.
- H2O [cytoplasm] + PAS_chr4_0422_translocate_3 [cytoplasm] -> PAS_chr4_0422 [endoplasmic reticulum] + PAS_chr4_0422_sp [endoplasmic reticulum]. PAS_chr4_0422_Signal peptidase, no gene assigned.
- PAS_chr4_0422_sp [endoplasmic reticulum] -> PAS_chr4_0422_sp [cytoplasm]. PAS_chr4_0422_export sp to cytosol, no gene assigned.
- 8 Ubiquitin_for_Transfer [cytoplasm] + PAS_chr4_0422_DSB_M9_misf_G5 [endoplasmic reticulum] -> 8 Ubiquitin [cytoplasm] + PAS_chr4_0422_DSB_M9_misf_G6 [cytoplasm]. PAS_chr4_0422_DSB_M9_Survaliancecplx formation of misfoled protein_Yos9p_Hrd1p_Hrd3p, no gene assigned.
- PAS_chr4_0422_DSB_M9_misf_G6 [cytoplasm] -> 2 N-Acetyl-D-glucosamine 1-phosphate [cytoplasm] + 7 D-Mannose [endoplasmic reticulum] + PAS_chr4_0422_misfolding [cytoplasm]. PAS chr4 0422 DSB M9 ERAD sec Dsk2p Rad23p Png1p Uba1p complex, no gene assigned.
- PAS_chr4_0422_DSB_M8_COP_coated [endoplasmic reticulum] -> PAS_chr4_0422_DSB_M8_COP_coated [cytoplasm]. PAS_chr4_0422_DSB_M8_COPII_common_ERGLA_Sec12p_Sar1p_Sec23p_Sec24p_Erv29p COPII formation, no gene assigned.
- H2O [cytoplasm] + GTP [cytoplasm] + PAS_chr4_0422_DSB_M8_COP_coated [cytoplasm] -> H+ [cytoplasm] + Phosphate [cytoplasm] + GDP [cytoplasm] + PAS_chr4_0422_DSB_M8 [Golgi]. PAS_chr4_0422_DSB_M8_COPII_common_ERGLA_Ypt1p_Uso1p_Bet3p_Bet5p_Trs20p_Trs23p_Trs31p_Trs33p COPII fusion, no gene assigned.
- PAS_chr4_0422_DSB_M8_GNG_G4_mature [Golgi] -> PAS_chr4_0422_folding [cytoplasm]. PAS chr4 0422 DSB M8 GNG G4 mature transportFromGolgiToOthercompartment, no gene assigned.
- 17 H2O [cytoplasm] + 17 ATP [cytoplasm] + PAS_chr4_0439_translocate_3 [cytoplasm] -> 17 H+ [cytoplasm] + 17 Phosphate [cytoplasm] + 17 ADP [cytoplasm] + PAS_chr4_0439 [endoplasmic reticulum]. PAS_chr4_0439_Post_translation_PSTA_sec_BIP_NEFS_complex, no gene assigned.
- H2O [cytoplasm] + PAS_chr4_0439_translocate_3 [cytoplasm] -> PAS_chr4_0439 [endoplasmic reticulum] + PAS_chr4_0439_sp [endoplasmic reticulum]. PAS_chr4_0439_Signal peptidase, no gene assigned.
- PAS_chr4_0439_sp [endoplasmic reticulum] -> PAS_chr4_0439_sp [cytoplasm]. PAS_chr4_0439_export sp to cytosol, no gene assigned.
- 8 Ubiquitin_for_Transfer [cytoplasm] + PAS_chr4_0439_OG_M1_misf_G5 [endoplasmic reticulum] -> 8 Ubiquitin [cytoplasm] + PAS_chr4_0439_OG_M1_misf_G6 [cytoplasm]. PAS_chr4_0439_OG_M1_Survaliancecplx formation of misfoled protein_Yos9p_Hrd1p_Hrd3p, no gene assigned.
- PAS_chr4_0439_OG_M1_misf_G6 [cytoplasm] -> 2 D-Mannose [endoplasmic reticulum] + PAS_chr4_0439_misfolding [cytoplasm]. PAS chr4 0439 OG M1 ERAD sec Dsk2p Rad23p Png1p Uba1p complex, no gene assigned.
- PAS_chr4_0439_OG_M1_COP_coated [endoplasmic reticulum] -> PAS_chr4_0439_OG_M1_COP_coated [cytoplasm]. PAS_chr4_0439_OG_M1_COPII_common_ERGLA_Sec12p_Sar1p_Sec23p_Sec24p_Erv29p COPII formation, no gene assigned.
- H2O [cytoplasm] + GTP [cytoplasm] + PAS_chr4_0439_OG_M1_COP_coated [cytoplasm] -> H+ [cytoplasm] + Phosphate [cytoplasm] + GDP [cytoplasm] + PAS_chr4_0439_OG_M1 [Golgi]. PAS_chr4_0439_OG_M1_COPII_common_ERGLA_Ypt1p_Uso1p_bug1p_Bet3p_Bet5p_Trs20p_Trs23p_Trs31p_Trs33p COPII fusion, no gene assigned.
- H2O [cytoplasm] + GTP [cytoplasm] + PAS_chr4_0439_OG_M1_GOG_G1_mature [Golgi] -> H+ [cytoplasm] + Phosphate [cytoplasm] + GDP [cytoplasm] + PAS_chr4_0439_folding [cell envelope]. PAS chr4 0439 OG M1 GOG G1 mature LDSV Arf1p Sec3p Sec5p Sec6p Sec8p Sec10p Sec15p Exo70p Exo84p Sec4p Chc1p Clc1p, no gene assigned.
- PAS_chr4_0439_folding [cell envelope] -> UREAt_no_4_fwd_complex [cytoplasm]. UREAt_no_4_fwd_complex_formation, no gene assigned.
- PAS_chr4_0449_peptide [cytoplasm] -> PAS_chr4_0449_peptide [mitochondrion]. Importing PAS_chr4_0449 into m, no gene assigned.
- PAS_chr4_0449_subunit [mitochondrion] -> PAS_chr4_0449_subunit [cytoplasm]. export PAS_chr4_0449 subunit from m, no gene assigned.
- H2O [cytoplasm] + PAS_chr4_0450_translocate_3 [cytoplasm] -> PAS_chr4_0450 [endoplasmic reticulum] + PAS_chr4_0450_sp [endoplasmic reticulum]. PAS_chr4_0450 Signal peptidase, no gene assigned.
- PAS_chr4_0450_sp [endoplasmic reticulum] -> PAS_chr4_0450_sp [cytoplasm]. PAS_chr4_0450_export sp to cytosol, no gene assigned.
- 8 Ubiquitin_for_Transfer [cytoplasm] + PAS_chr4_0450_M9_misf_G5 [endoplasmic reticulum] -> 8 Ubiquitin [cytoplasm] + PAS_chr4_0450_M9_misf_G6 [cytoplasm]. PAS chr4 0450 M9 ERADM sec Sbh1p Sss1p Ssh1p Cdc48p Ubx2p Ufd1p Npl4p complex, no gene assigned.

Subsystem: Transport